Path2Models BMID000000141318: Reactions with no subsystem
Organism: Rickettsia prowazekii str. BuV67-CWPP
7 reactions and 13 genes.

1. succinate:acceptor oxidoreductase (MNXR56677_i), EC 1.3.99.1
   AH2 + fumarate(2-) ⇌ succinate(2-) + an oxidized electron acceptor  (intracellular)
   Genes: MA1_00205 or MA1_00605 or MA1_00610 or MA1_00615

2. citrate hydroxymutase (MNXR30608_i), EC 4.2.1.3
   isocitrate(3-) ⇌ citrate  (intracellular)
   Genes: MA1_03865

3. citrate oxaloacetate-lyase (forming acetate from the pro-S carboxymethyl group of citrate) (MNXR1171_i), EC 4.1.3.6
   citrate ⇌ acetate + oxaloacetate  (intracellular)
   Genes: MA1_04080

4. pyruvate:NAD+ 2-oxidoreductase (CoA-acetylating) (MNXR4132_i), EC 1.2.1.-, 1.2.1.51, 1.2.4.1, 1.8.1.4, 2.3.1.12
   CoA + pyruvate + NAD(+) ⇌ NADH(2-) + CO(2) + acetyl-CoA(4-)  (intracellular)
   Genes: MA1_01265 or MA1_01270 or MA1_02235 or MA1_02540 or MA1_03895

5. 2-Oxoglutarate dehydrogenase complex (MNXR595_i), EC 1.2.1.52, 1.2.4.2, 1.8.1.4, 2.3.1.61
   CoA + 2-oxoglutarate + NAD(+) ⇌ NADH(2-) + CO(2) + succinyl-CoA(5-)  (intracellular)
   Genes: MA1_00865 or MA1_00870 or MA1_02235 or MA1_03895

6. 2-oxoglutarate:[dihydrolipoyllysine-residue succinyltransferase]-lipoyllysine 2-oxidoreductase (decarboxylating, acceptor-succinylating) (MNXR48458_i), EC 1.2.4.2
   2 H(+) + 2-oxoglutarate + Enzyme N6-(lipoyl)lysine ⇌ CO(2) + [Dihydrolipoyllysine-residue succinyltransferase] S-succinyldihydrolipoyllysine  (intracellular)
   Genes: MA1_00865 or MA1_00870 or MA1_02235 or MA1_03895

7. BIOMASS_REACTION
   glycine + L-tyrosine zwitterion + L-aspartate(1-) + L-lysinium(1+) + L-threonine zwitterion + L-isoleucine zwitterion + L-leucine zwitterion + L-valine zwitterion + L-argininium(1+) + L-asparagine zwitterion + glutamate(1-) + L-glutamine zwitterion + L-proline + L-histidine zwitterion + L-alanine zwitterion + L-serine + L-cysteine zwitterion + L-methionine zwitterion + L-phenylalanine + L-tryptophan zwitterion + AMP + GMP(3-) + CMP + UMP(2-) + dAMP + dGMP(2-) + dCMP(2-) + dTMP + glycogen + ATP → ADP + phosphate + biomass  (biomass)

Genes: MA1_00205, MA1_00605, MA1_00610, MA1_00615, MA1_03865, MA1_01265, MA1_01270, MA1_02235, MA1_02540, MA1_03895, MA1_00865, MA1_00870, MA1_04080